KBase model GCF_001578185.1: Glycine, serine and threonine metabolism
Organism: Peribacillus simplex
27 reactions and 54 genes.
The model file names no subsystems; reactions are grouped by the subsystem or pathway that their identifiers have in BiGG, VMH, KEGG or MetaCyc, so a group may be only a fragment of its pathway.

1. p-cumic alcohol:NAD+ oxidoreductase, EC 1.2.1.8
   H2O + NAD + Betaine aldehyde -> NADH + 2 H+ + BET  (cytosol)
   Genes: UP17_RS14615 and UP17_RS09115 and UP17_RS09105
   KEGG R02565

2. ATP:L-aspartate 4-phosphotransferase, EC 2.7.2.4
   ATP + L-Aspartate <-> ADP + 4-Phospho-L-aspartate  (cytosol)
   Genes: UP17_RS02435 and UP17_RS17880 and UP17_RS08045
   KEGG R00480

3. L-Aspartate-4-semialdehyde:NADP+ oxidoreductase (phosphorylating), EC 1.2.1.11
   NADPH + H+ + 4-Phospho-L-aspartate -> NADP + Phosphate + L-Aspartate4-semialdehyde  (cytosol)
   Genes: UP17_RS08040
   KEGG R02291

4. L-Homoserine:NAD+ oxidoreductase, EC 1.1.1.3
   NAD + L-Homoserine <-> NADH + H+ + L-Aspartate4-semialdehyde  (cytosol)
   Genes: UP17_RS23040 and UP17_RS09440
   KEGG R01773

5. L-Homoserine:NADP+ oxidoreductase, EC 1.1.1.3
   NADP + L-Homoserine <-> NADPH + H+ + L-Aspartate4-semialdehyde  (cytosol)
   Genes: UP17_RS23040 and UP17_RS09440
   KEGG R01775

6. ATP:(R)-glycerate 3-phosphotransferase, EC 2.7.1.31
   ATP + Glycerate <-> ADP + H+ + 3-Phosphoglycerate  (cytosol)
   Genes: UP17_RS08245 and UP17_RS12175
   KEGG R01514

7. 3-Phospho-D-glycerate:NAD+ 2-oxidoreductase, EC 1.1.1.95
   NAD + 3-Phosphoglycerate <-> NADH + H+ + 3-Phosphonooxypyruvate  (cytosol)
   Genes: UP17_RS15615 and UP17_RS03900 and UP17_RS20250 and UP17_RS04295
   KEGG R01513

8. 3-Phosphoserine:2-oxoglutarate aminotransferase, EC 2.6.1.52
   2-Oxoglutarate + phosphoserine <-> L-Glutamate + 3-Phosphonooxypyruvate  (cytosol)
   Genes: UP17_RS05570
   KEGG R04173

9. glycine:oxygen oxidoreductase (deaminating), EC 1.4.3.19, 1.4.3.2, 1.4.3.3
   H2O + O2 + Glycine -> NH3 + H2O2 + Glyoxalate  (cytosol)
   Genes: UP17_RS10580
   KEGG R00366

10. p-Cumic alcohol:NADP+ oxidoreductase, EC 1.2.1.8
   H2O + NADP + Betaine aldehyde -> NADPH + 2 H+ + BET  (cytosol)
   Genes: UP17_RS14615 and UP17_RS09115 and UP17_RS09105
   KEGG R02566

11. D-Glycerate:NADP+ 2-oxidoreductase, EC 1.1.1.79, 1.1.1.81
   NADP + Glycerate <-> NADPH + H+ + Hydroxypyruvate  (cytosol)
   Genes: UP17_RS06260 and UP17_RS20165
   KEGG R01392

12. L-Serine:pyruvate aminotransferase, EC 2.6.1.51
   Pyruvate + L-Serine <-> L-Alanine + Hydroxypyruvate  (cytosol)
   Genes: UP17_RS04855
   KEGG R00585

13. D-Glycerate:NAD+ 2-oxidoreductase, EC 1.1.1.26, 1.1.1.29, 1.1.1.81
   NAD + Glycerate <-> NADH + H+ + Hydroxypyruvate  (cytosol)
   Genes: UP17_RS06260 and UP17_RS20165
   KEGG R01388

14. ATP:L-homoserine O-phosphotransferase, EC 2.7.1.39
   ATP + L-Homoserine <-> ADP + H+ + O-Phospho-L-homoserine  (cytosol)
   Genes: UP17_RS20865 and UP17_RS23030
   KEGG R01771

15. O-phospho-L-homoserine phosphate-lyase (adding water;L-threonine-forming), EC 4.2.3.1, 4.2.99.2
   H2O + O-Phospho-L-homoserine -> Phosphate + L-Threonine  (cytosol)
   Genes: UP17_RS23035
   KEGG R01466

16. L-threonine ammonia-lyase (2-oxobutanoate-forming), EC 4.3.1.19
   L-Threonine -> NH3 + 2-Oxobutyrate  (cytosol)
   Genes: UP17_RS14375
   KEGG R00996

17. L-Threonine:NAD+ oxidoreductase, EC 1.1.1.103
   NAD + L-Threonine <-> NADH + H+ + L-2-Amino-acetoacetate  (cytosol)
   Genes: UP17_RS02820 and UP17_RS08190
   KEGG R01465

18. Acetyl-CoA:glycine C-acetyltransferase, EC 2.3.1.29
   Acetyl-CoA + Glycine <-> CoA + L-2-Amino-acetoacetate  (cytosol)
   Genes: UP17_RS02815
   KEGG R00371

19. O-phospho-L-serine phosphohydrolase, EC 3.1.3.3
   H2O + phosphoserine -> Phosphate + L-Serine  (cytosol)
   Genes: UP17_RS01425 or UP17_RS21395
   KEGG R00582

20. L-serine ammonia-lyase, EC 4.2.1.13, 4.3.1.17, 4.3.1.19
   L-Serine -> NH3 + Pyruvate  (cytosol)
   Genes: UP17_RS11910 and UP17_RS21435 and UP17_RS07555 and UP17_RS21430 and UP17_RS11905 and UP17_RS07560
   KEGG R00220

21. 5,10-Methylenetetrahydrofolate:glycine hydroxymethyltransferase, EC 2.1.2.1
   H2O + Glycine + 5-10-Methylenetetrahydrofolate <-> L-Serine + Tetrahydrofolate  (cytosol)
   Genes: UP17_RS24215 and UP17_RS11855
   KEGG R00945

22. L-serine hydro-lyase [adding 1-C-(indol-3-yl)glycerol 3-phosphate; L-tryptophan and glyceraldehyde-3-phosphate-forming], EC 4.2.1.20
   L-Serine + Indoleglycerol phosphate -> H2O + L-Tryptophan + Glyceraldehyde3-phosphate  (cytosol)
   Genes: UP17_RS07010 and UP17_RS05705 and UP17_RS07015
   KEGG R02722

23. S-aminomethyldihydrolipoylprotein:(6S)-tetrahydrofolate aminomethyltransferase (ammonia-forming), EC 2.1.2.10
   Tetrahydrofolate + S-Aminomethyldihydrolipoylprotein -> NH3 + 5-10-Methylenetetrahydrofolate + Dihydrolipolprotein  (cytosol)
   Genes: UP17_RS11860 and UP17_RS11865 and UP17_RS16240 and UP17_RS23185
   KEGG R04125

24. dihydrolipoylprotein:NAD+ oxidoreductase, EC 1.8.1.4
   NAD + Dihydrolipolprotein <-> NADH + H+ + Lipoylprotein  (cytosol)
   Genes: (UP17_RS11865 and UP17_RS23185) or (UP17_RS11875 and UP17_RS16230 and UP17_RS11865 and UP17_RS23185 and UP17_RS16235 and UP17_RS11870)
   KEGG R03815

25. glycine:lipoylprotein oxidoreductase (decarboxylating and acceptor-aminomethylating), EC 1.4.4.2
   Glycine + H+ + Lipoylprotein -> CO2 + S-Aminomethyldihydrolipoylprotein  (cytosol)
   Genes: (UP17_RS11875 and UP17_RS16230) or (UP17_RS11870 and UP17_RS16235)
   KEGG R03425

26. L-cystathionine cysteine-lyase (deaminating; 2-oxobutanoate-forming), EC 4.4.1.1
   H2O + Cystathionine -> NH3 + L-Cysteine + 2-Oxobutyrate  (cytosol)
   Genes: UP17_RS16920
   KEGG R01001

27. D-serine ammonia-lyase, EC 4.3.1.18
   D-Serine -> NH3 + Pyruvate  (cytosol)
   Genes: UP17_RS13010 and UP17_RS13005 and UP17_RS10315 and UP17_RS10320 and UP17_RS12435
   KEGG R00221